Inositol phosphate metabolism in Gardnerella vaginalis
Subsystem of 2702.150 (emmamglass/Gardnerella_Pangenome), a genome-scale metabolic model of Gardnerella vaginalis. It holds 3 reactions and 1 gene.
The model file names no subsystems; reactions are grouped by the subsystem or pathway that their identifiers have in BiGG, VMH, KEGG or MetaCyc, so a group may be only a fragment of its pathway.
Gene identifiers with a prefix, such as gva:HMPREF0424_0896, appear to be sequence matches in KEGG and can belong to other species.

1. 1D-myo-Inositol 1-phosphate phosphohydrolase (rxn30897_c), EC 3.1.3.25
   Inositol 1-phosphate + H2O → L-Inositol + Phosphate  (cytosol)
   Genes: gva:HMPREF0424_0896

2. CDPdiacylglycerol:myo-inositol 3-phosphatidyltransferase (rxn06046_c), EC 2.7.8.11
   L-Inositol + CDP-diacylglycerol ⇌ 1-Phosphatidyl-myo-inositol + CMP + H+  (cytosol)

3. 1D-myo-Inositol 4-phosphate phosphohydrolase (rxn28169_c), EC 3.1.3.25
   Inositol 4-phosphate + H2O → Phosphate + L-Inositol  (cytosol)
   Genes: gva:HMPREF0424_0896